One subsystem of Path2Models BMID000000140813, a genome-scale metabolic model of Thermotoga thermarum DSM 5069: 1 reaction and 1 gene.
The model assigns no subsystems; reactions are grouped by the KEGG pathway of their KEGG reaction, so a group may be only a fragment of its pathway. Arrows are two-way because the pipeline did not curate directions.

- CoA + 3-oxohexanoyl-CoA <-> acetyl-CoA(4-) + butanoyl-CoA in the intracellular. butanoyl-CoA:acetyl-CoA C-butanoyltransferase (EC 2.3.1.155, 2.3.1.16, 2.3.1.9), encoded by Theth_1248.

Subsystem: Fatty acid elongation